Valine, leucine, and isoleucine metabolism in Staphylococcus aureus subsp aureus N315
Subsystem of AGORA2 Staphylococcus aureus subsp aureus N315, a genome-scale metabolic model of Staphylococcus aureus subsp aureus N315, version 2.01. It holds 33 reactions and 26 genes.

1. (S)-2-methylbutanoyl-CoA:enzyme N6-(dihydrolipoyl)lysine S-(2-methylbutanoyl)transferase (2MEBCOADH), EC 2.3.1.168
   2-methylbutanoyl-CoA(4-) + dihydrolipoamide ⇌ S-(2-Methylbutanoyl)-dihydrolipoamide + CoA  (cytosol)
   Genes: SA_RS07630

2. 3-methylbutanoyl-CoA:enzyme N6-(dihydrolipoyl)lysine (3MEBCOADH), EC 2.3.1.168
   dihydrolipoamide + Isovaleryl-CoA ⇌ S-(2-Methylbutanoyl)-dihydrolipoamide + CoA  (cytosol)
   Genes: SA_RS07630

3. LPAMMBT2, EC 1.2.4.4
   2-Methyl-1-hydroxybutyl-TPP + lipoamide ⇌ S-(2-Methylbutanoyl)-dihydrolipoamide + Thiamine diphosphate  (cytosol)
   Genes: SA_RS07640 and SA_RS07635

4. Branched-chain alpha-keto acid dehydrogenase, E1 component, beta subunit (EC 1.2.4.4) (3MOBDC2)
   3-methyl-2-oxobutanoate + H+ + Thiamine diphosphate → 2-Methyl-1-hydroxypropyl-TPP + CO2  (cytosol)
   Genes: SA_RS07635 and SA_RS07640

5. LPAMMPT, EC 1.2.4.4
   2-Methyl-1-hydroxypropyl-TPP + lipoamide ⇌ S-(2-Methylpropanoyl)-dihydrolipoamide + Thiamine diphosphate  (cytosol)
   Genes: SA_RS07635 and SA_RS07640

6. 2-methylpropanoyl-coa[c]:enzyme N6-(dihydrolipoyl)lysine (DHLCOALT), EC 2.3.1.168
   dihydrolipoamide + isobutyryl-CoA(4-) ⇌ S-(2-Methylpropanoyl)-dihydrolipoamide + CoA  (cytosol)
   Genes: SA_RS07630

7. 3 methyl 2 oxopentanoate decarboxylase (3MOPDC2), EC 1.2.4.4
   3-methyl-2-oxopentanoate + H+ + Thiamine diphosphate → 2-Methyl-1-hydroxybutyl-TPP + CO2  (cytosol)
   Genes: SA_RS07635 and SA_RS07640

8. 4-methyl-2-oxopentanoate decarboxylase (4MOPDC2), EC 1.2.4.4
   4-methyl-2-oxopentanoate + H+ + Thiamine diphosphate → 3-Methyl-1-hydroxybutyl-TPP + CO2  (cytosol)
   Genes: SA_RS07640 and SA_RS07635

9. LPAMMBT, EC 1.2.4.4
   3-Methyl-1-hydroxybutyl-TPP + lipoamide ⇌ S-(3-Methylbutanoyl)-dihydrolipoamide + Thiamine diphosphate  (cytosol)
   Genes: SA_RS07635 and SA_RS07640

10. (S)-2-Aceto-2-hydroxybutanoate pyruvate-lyase (carboxylating) (ACHBPL), EC 2.2.1.6
   2-Oxobutanoate + Hydroxy ethyl Thiamin diphosphate ⇌ (S)-2-Aceto-2-hydroxybutanoate + Thiamine diphosphate  (cytosol)
   Genes: 158879.11.2012_6.peg or 158879.11.2013_7.peg

11. (S)-2-Aceto-2-hydroxybutanoate isomerase (2AHBUTI), EC 1.1.1.86, 5.4.99.3
   (S)-2-Aceto-2-hydroxybutanoate ⇌ (R)-3-Hydroxy-3-methyl-2-oxopentanoate  (cytosol)
   Genes: SA_RS10685

12. (R)-2,3-Dihydroxy-3-methylpentanoate:NADP+ oxidoreductase (23DHMPO), EC 1.1.1.86
   (R)-2,3-Dihydroxy-3-methylpentanoate + NADP+ ⇌ (R)-3-Hydroxy-3-methyl-2-oxopentanoate + H+ + NADPH  (cytosol)
   Genes: SA_RS10685

13. ketol-acid reductoisomerase (2-Acetolactate) (KARA2), EC 1.1.1.86
   (S)-2-Aceto-2-hydroxybutanoate + H+ + NADPH ⇌ (R)-2,3-Dihydroxy-3-methylpentanoate + NADP+  (cytosol)
   Genes: 158879.11.2014.peg

14. Dihydroxy-acid dehydratase (2,3-dihydroxy-3-methylpentanoate) (DHAD2), EC 4.2.1.9
   (R)-2,3-Dihydroxy-3-methylpentanoate → 3-methyl-2-oxopentanoate + H2O  (cytosol)
   Genes: 158879.11.2011.peg

15. Isoleucine Transaminase (ILETA), EC 2.6.1.42
   2-Oxoglutarate + L-isoleucine ⇌ 3-methyl-2-oxopentanoate + L-glutamate  (cytosol)
   Genes: 158879.11.538_18.peg

16. Leucine Transaminase (LEUTA), EC 2.6.1.42, 2.6.1.6, 2.6.1.67
   2-Oxoglutarate + L-leucine ⇌ 4-methyl-2-oxopentanoate + L-glutamate  (cytosol)
   Genes: 158879.11.538_18.peg

17. Valine Transaminase (VALTA), EC 2.6.1.42, 2.6.1.6
   2-Oxoglutarate + L-valine ⇌ 3-methyl-2-oxobutanoate + L-glutamate  (cytosol)
   Genes: 158879.11.538_18.peg

18. 3-methyl-2-oxobutanoate synthase (3MOBS), EC 2.3.3.13, 4.1.3.12
   3-Carboxy-3-hydroxy-4-methylpentanoate + CoA + H+ ⇌ 3-methyl-2-oxobutanoate + Acetyl-CoA + H2O  (cytosol)
   Genes: 158879.11.2015.peg

19. pyruvatethiamin diphosphate acetaldehydetransferase (ACLS_a), EC 2.2.1.6
   H+ + Pyruvate + Thiamine diphosphate → CO2 + Hydroxy ethyl Thiamin diphosphate  (cytosol)
   Genes: SA_RS01085 or (SA_RS10675 and SA_RS10680) or SA_RS11560 or (SA_RS05355 and SA_RS05350)

20. 2-Acetolactate pyruvate-lyase (carboxylating) (ACLS_b), EC 2.2.1.6
   (S)-2-Acetolactate + Thiamine diphosphate ⇌ Hydroxy ethyl Thiamin diphosphate + Pyruvate  (cytosol)
   Genes: 158879.11.2012_6.peg or 158879.11.2013_7.peg

21. Lipoamide synthase (LPAMS), EC 1.2.4.1
   S-Acetyldihydrolipoamide + Thiamine diphosphate → Hydroxy ethyl Thiamin diphosphate + lipoamide  (cytosol)
   Genes: SA_RS05355 and SA_RS05350

22. (S)-2-methylbutanoyl-CoA:oxygen 2,3-oxidoreductase (ACOAD20), EC 1.3.8.1
   2 2-methylbutanoyl-CoA(4-) + O2 → 2 2-methylcrotonoyl-CoA(4-) + 2 H2O  (cytosol)
   Genes: SA_RS01020 or SA_RS11955

23. dihydroxy-acid dehydratase (2,3-dihydroxy-3-methylbutanoate) (DHAD1), EC 4.2.1.9
   (R)-2,3-Dihydroxy-3-methylbutanoate → 3-methyl-2-oxobutanoate + H2O  (cytosol)
   Genes: 158879.11.2011.peg

24. 3 hydroxyisobutyrate dehydrogenase (HIBD), EC 1.1.1.31
   3-hydroxy-2-methylpropanoate + NAD+ → 2-methyl-3-oxopropanoate + H+ + NADH  (cytosol)
   Genes: SA_RS01315 or SA_RS12280

25. (2R,3S)-3-methylmalate:NAD+ oxidoreductase (IPMD2)
   D-erythro-3-Methylmalate + NAD+ → 2-Oxobutanoate + CO2 + NADH  (cytosol)
   Genes: 158879.11.2016.peg

26. 3-isopropylmalate dehydrogenase (EC 1.1.1.85) (IPMDr)
   3-Carboxy-2-hydroxy-4-methylpentanoate + NAD+ ⇌ 3-Carboxy-4-methyl-2-oxopentanoate + H+ + NADH  (cytosol)
   Genes: 158879.11.2016.peg

27. 2-Oxo-4-methyl-3-carboxypentanoate decarboxylation (OMCDC), EC 1.1.1.85
   3-Carboxy-4-methyl-2-oxopentanoate + H+ → 4-methyl-2-oxopentanoate + CO2  (cytosol)

28. 3-isopropylmalate dehydratase (IPPMIa), EC 4.2.1.33
   3-Carboxy-2-hydroxy-4-methylpentanoate ⇌ 2-Isopropylmaleate + H2O  (cytosol)
   Genes: 158879.11.2017_15.peg or 158879.11.2018_16.peg

29. 2-isopropylmalate hydratase (IPPMIb), EC 4.2.1.33
   2-Isopropylmaleate + H2O ⇌ 3-Carboxy-3-hydroxy-4-methylpentanoate  (cytosol)
   Genes: 158879.11.2017_15.peg or 158879.11.2018_16.peg

30. ketol-acid reductoisomerase (2,3-dihydroxy-3-methylbutanoate) (KARA1), EC 1.1.1.86
   (R)-2,3-Dihydroxy-3-methylbutanoate + NADP+ ⇌ (S)-2-Acetolactate + H+ + NADPH  (cytosol)
   Genes: 158879.11.2014.peg

31. (S)-2-Acetolactate isomerase (ALACI), EC 5.4.99.3, 1.1.1.86
   (S)-2-Acetolactate ⇌ 2-Oxo-3-hydroxyisovalerate  (cytosol)
   Genes: 158879.11.2014.peg

32. ketol-acid reductoisomerase (2,3-dihydroxy-3-methylbutanoate) (KARA3), EC 1.1.1.86
   (R)-2,3-Dihydroxy-3-methylbutanoate + NADP+ ⇌ 2-Oxo-3-hydroxyisovalerate + H+ + NADPH  (cytosol)
   Genes: 158879.11.2014.peg

33. 2-Methylacetyl-CoA thiolase (MACCOAT), EC 2.3.1.16
   2-methylacetoacetyl-CoA(4-) + CoA → Acetyl-CoA + Propanoyl-CoA  (cytosol)
   Genes: SA_RS01310 or SA_RS01960 or SA_RS03095

Genes: SA_RS10685, SA_RS07630, SA_RS07635, SA_RS07640, 158879.11.2015.peg, 158879.11.2012_6.peg, 158879.11.2013_7.peg, SA_RS01085, SA_RS10675, SA_RS10680, SA_RS11560, SA_RS05355, SA_RS05350, SA_RS01020, SA_RS11955, 158879.11.2014.peg, 158879.11.2011.peg, SA_RS01315, SA_RS12280, 158879.11.538_18.peg, 158879.11.2016.peg, 158879.11.2017_15.peg, 158879.11.2018_16.peg, SA_RS01310, SA_RS01960, SA_RS03095